AGORA 1.03 Streptococcus thermophilus LMG 18311: Phenylalanine metabolism
Organism: Streptococcus thermophilus LMG 18311
11 reactions and 11 genes.

1. 3-deoxy-D-arabino-heptulosonate 7-phosphate synthetase, EC 2.5.1.54
   D-Erythrose 4-phosphate + H2O + Phosphoenolpyruvate => 2-Dehydro-3-deoxy-D-arabino-heptonate 7-phosphate + phosphate  (cytosol)
   Genes: 264199.4.peg.1703 and 264199.4.peg.1704

2. 3-dehydroquinate synthase, EC 4.2.3.4
   2-Dehydro-3-deoxy-D-arabino-heptonate 7-phosphate => 3-Dehydroquinate + phosphate  (cytosol)
   Genes: 264199.4.peg.649

3. 3-dehydroquinate dehydratase, irreversible, EC 4.2.1.10
   3-Dehydroquinate => 3-Dehydroshikimate + H2O  (cytosol)
   Genes: 264199.4.peg.647

4. shikimate dehydrogenase, EC 1.1.1.25, 1.1.1.282
   3-Dehydroshikimate + H+ + NADPH <=> NADP+ + Shikimate  (cytosol)
   Genes: 264199.4.peg.648

5. shikimate kinase, EC 2.7.1.71
   ATP + Shikimate => ADP + H+ + Shikimate 5-phosphate  (cytosol)
   Genes: 264199.4.peg.655

6. 3-phosphoshikimate 1-carboxyvinyltransferase, EC 2.5.1.19
   Phosphoenolpyruvate + Shikimate 5-phosphate <=> 5-O-(1-Carboxyvinyl)-3-phosphoshikimate + phosphate  (cytosol)
   Genes: 264199.4.peg.654

7. chorismate synthase, EC 4.2.3.5
   5-O-(1-Carboxyvinyl)-3-phosphoshikimate => chorismate + phosphate  (cytosol)
   Genes: 264199.4.peg.650

8. chorismate mutase, EC 5.4.99.5
   chorismate => Prephenate  (cytosol)
   Genes: 264199.4.peg.1163

9. L-arogenate:2-oxoglutarate aminotransferase
   L-Arogenate + Oxaloacetate <=> L-aspartate(1-) + Prephenate  (cytosol)
   Genes: 264199.4.peg.28

10. prephenate dehydratase, EC 4.2.1.51, 4.2.1.91
   H+ + Prephenate => CO2 + H2O + keto-phenylpyruvate  (cytosol)
   Genes: 264199.4.peg.656

11. Phenylalanine Transaminase, EC 2.6.1.1, 2.6.1.5, 2.6.1.57
   2-Oxoglutarate + L-phenylalanine <=> L-glutamate(1-) + keto-phenylpyruvate  (cytosol)
   Genes: 264199.4.peg.28